Carbon fixation in photosynthetic organisms - Francisella tularensis subsp. tularensis FSC198
KEGG pathway ftf00710
Organism: Francisella tularensis subsp. tularensis FSC198 (Prokaryotes > Bacteria > other Gammaproteobacteria > Francisella)
Genes are placed on KEGG's reference pathway by orthology. The organism may not use every step.
Class: Metabolism > Energy metabolism

Reductive pentose phosphate cycle (Calvin cycle) (module M00165, partly present)
1) CO2 + D-Ribulose 1,5-bisphosphate => 3-Phospho-D-glycerate. Reaction R00024. No gene is listed for this step.
2) 3-Phospho-D-glycerate => 3-Phospho-D-glyceroyl phosphate. ATP + 3-Phospho-D-glycerate <=> ADP + 3-Phospho-D-glyceroyl phosphate (R01512, EC 2.7.2.3). Catalysed by phosphoglycerate kinase: pgk (FTF1367c).
3) 3-Phospho-D-glyceroyl phosphate => D-Glyceraldehyde 3-phosphate. D-Glyceraldehyde 3-phosphate + Orthophosphate + NAD+ <=> 3-Phospho-D-glyceroyl phosphate + NADH + H+ (R01061, EC 1.2.1.12). Catalysed by glyceraldehyde 3-phosphate dehydrogenase (phosphorylating): gapA (FTF1368c).
4) D-Glyceraldehyde 3-phosphate <=> Glycerone phosphate (R01015, EC 5.3.1.1). Catalysed by triosephosphate isomerase (TIM): tpiA (FTF0080).
5) D-Glyceraldehyde 3-phosphate + Glycerone phosphate => D-Fructose 1,6-bisphosphate. D-Fructose 1,6-bisphosphate <=> Glycerone phosphate + D-Glyceraldehyde 3-phosphate (R01068, EC 4.1.2.13). Catalysed by fructose-bisphosphate aldolase, class II: fbaB (FTF1365c).
6) D-Fructose 1,6-bisphosphate => D-Fructose 6-phosphate. D-Fructose 1,6-bisphosphate + H2O <=> D-Fructose 6-phosphate + Orthophosphate (R00762, EC 3.1.3.11). Catalysed by fructose-1,6-bisphosphatase II: gplX (FTF1631c).
7) D-Fructose 6-phosphate + D-Glyceraldehyde 3-phosphate <=> D-Erythrose 4-phosphate + D-Xylulose 5-phosphate (R01067, EC 2.2.1.1). Catalysed by transketolase: tktA (FTF1369c).
8) D-Erythrose 4-phosphate + Glycerone phosphate => Sedoheptulose 1,7-bisphosphate. Sedoheptulose 1,7-bisphosphate <=> Glycerone phosphate + D-Erythrose 4-phosphate (R01829, EC 4.1.2.13). Catalysed by fructose-bisphosphate aldolase, class II: fbaB.
9) From the product of step 7: D-Erythrose 4-phosphate + D-Fructose 6-phosphate => Sedoheptulose 7-phosphate + D-Glyceraldehyde 3-phosphate. Sedoheptulose 7-phosphate + D-Glyceraldehyde 3-phosphate <=> D-Erythrose 4-phosphate + D-Fructose 6-phosphate (R08575, EC 2.2.1.2). Catalysed by transaldolase: talA (FTF1093c).
10) From the product of step 8: Sedoheptulose 1,7-bisphosphate => Sedoheptulose 7-phosphate. Reaction R01845. No gene is listed for this step.
11) Sedoheptulose 7-phosphate + D-Glyceraldehyde 3-phosphate <=> D-Ribose 5-phosphate + D-Xylulose 5-phosphate (R01641, EC 2.2.1.1). Catalysed by transketolase: tktA.
12) D-Ribose 5-phosphate <=> D-Ribulose 5-phosphate (R01056, EC 5.3.1.6). Catalysed by ribose 5-phosphate isomerase A: rpiA (FTF1208).
13) From the product of step 11: D-Xylulose 5-phosphate => D-Ribulose 5-phosphate. D-Ribulose 5-phosphate <=> D-Xylulose 5-phosphate (R01529, EC 5.1.3.1). Catalysed by ribulose-phosphate 3-epimerase: rpe (FTF0789).
14) D-Ribulose 5-phosphate => D-Ribulose 1,5-bisphosphate. Reaction R01523. No gene is listed for this step.

Further reactions
- Oxaloacetate => (S)-Malate. (S)-Malate + NAD+ <=> Oxaloacetate + NADH + H+ (R00342, EC 1.1.1.37). Catalysed by malate dehydrogenase: mdh (FTF0535c).
- Pyruvate => Phosphoenolpyruvate. ATP + Pyruvate + Orthophosphate <=> AMP + Phosphoenolpyruvate + Diphosphate (R00206, EC 2.7.9.1). Catalysed by pyruvate, orthophosphate dikinase: ppdK (FTF0250).
- Oxaloacetate => Phosphoenolpyruvate. ATP + Oxaloacetate <=> ADP + Phosphoenolpyruvate + CO2 (R00341, EC 4.1.1.49). Catalysed by phosphoenolpyruvate carboxykinase (ATP): pckA (FTF0449).
